complete metabolite info (LewisLabUCSD/celegans_reconciliation): ala,asp,glu metabolism
Organism: an organism or community that the file does not name
20 reactions and 19 genes.

reaction | equation | compartment | EC | gene rule | PMID
SSAL_c: Succinate-semialdehyde dehydrogenase | H2O [cytosol] + succinate semialdehyde [cytosol] + NAD+ [cytosol] <-> 2 proton [mitochondrion] + NADH [extracellular space] + succinate [cytosol] | several | 1.2.1.24 | alh-7 | -
GLUN_m: Glutaminase | H2O [extracellular space] + L-glutamine [cytosol] <-> ammonia [mitochondrion] + proton [cytosol] + L-glutamate [cytosol] | several | 3.5.1.2 | DH11.1 | -
GLUD_m: glutamate dehydrogenase | H2O [extracellular space] + L-glutamate [cytosol] + NAD+ [cytosol] <-> 2-oxoglutarate [extracellular space] + ammonia [mitochondrion] + 2 proton [cytosol] + NADH [cytosol] | several | 1.4.1.2 | ZK829.4 | -
ALATA_L_m: Alanine aminotransferase | 2-oxoglutarate [extracellular space] + L-alanine [extracellular space] <-> L-glutamate [cytosol] + pyruvate [mitochondrion] | several | 2.6.1.2 | C32F10.8 | -
GLUDC_m: Glutamate decarboxylase | proton [cytosol] + L-glutamate [cytosol] <-> CO2 [extracellular space] + 4-aminobutyrate [mitochondrion] | several | 4.1.1.15 | unc-25 | -
RXN_6902_m | 4-aminobutyrate [mitochondrion] + pyruvate [mitochondrion] <-> succinate semialdehyde [extracellular space] + L-alanine [extracellular space] | several | 2.6.1.19 | gta-1 | -
SSAL_m: Succinate-semialdehyde dehydrogenase | H2O [extracellular space] + succinate semialdehyde [extracellular space] + NAD+ [cytosol] <-> 2 proton [cytosol] + NADH [cytosol] + succinate [nucleus] | several | 1.2.1.24 | alh-7 | -
ABTA_m: 4-aminobutyrate aminotransferase | 2-oxoglutarate [extracellular space] + 4-aminobutyrate [mitochondrion] <-> succinate semialdehyde [extracellular space] + L-glutamate [cytosol] | several | 2.6.1.19 | gta-1 | -
GLUDy_m: glutamate dehydrogenase (NADP+) | H2O [extracellular space] + L-glutamate [cytosol] + NADP+ [nucleus] <-> 2-oxoglutarate [extracellular space] + ammonia [mitochondrion] + 2 proton [cytosol] + NADPH [mitochondrion] | several | 1.4.1.4 | ZK829.4 | -
GLUD_c: glutamate dehydrogenase | H2O [cytosol] + L-glutamate [extracellular space] + NAD+ [cytosol] <-> 2-oxoglutarate [cytosol] + ammonia [cytosol] + 2 proton [mitochondrion] + NADH [extracellular space] | several | 1.4.1.2 | ZK829.4 | -
GLUS_c: glutamate synthase (NADH) | 2 L-glutamate [extracellular space] + NAD+ [cytosol] <-> 2-oxoglutarate [cytosol] + proton [mitochondrion] + L-glutamine [mitochondrion] + NADH [extracellular space] | several | 1.4.1.14 | W07E11.1 | -
GLUSy_c: glutamate synthase (NADPH) | 2-oxoglutarate [cytosol] + proton [mitochondrion] + L-glutamine [mitochondrion] + NADPH [cytosol] -> 2 L-glutamate [extracellular space] + NADP+ [extracellular space] | several | 1.4.1.13 | W07E11.1 | -
GLNS_c: Glutamate--ammonia ligase | ammonia [cytosol] + L-glutamate [extracellular space] + ATP [cytosol] -> phosphate [cytosol] + proton [mitochondrion] + L-glutamine [mitochondrion] + ADP [nucleus] | several | 6.3.1.2 | (gln-3) or (gln-1) or (gln-5) or (gln-6) or (gln-2) or (gln-2) or (gln-2) | -
ASNS1_c: asparagine synthetase (glutamine-hydrolysing) | H2O [cytosol] + L-glutamine [mitochondrion] + L-aspartate [nucleus] + ATP [cytosol] -> diphosphate [cytosol] + 2 proton [mitochondrion] + L-asparagine [cytosol] + L-glutamate [extracellular space] + AMP [nucleus] | several | 6.3.5.4 | (M02D8.4) or (asns-1) | -
ASNN_c: Asparaginase | H2O [cytosol] + L-asparagine [cytosol] <-> ammonia [cytosol] + proton [mitochondrion] + L-aspartate [nucleus] | several | 3.5.1.1 | C27A7.5 | -
ASPARTATE_RACEMASE_RXN_c: aspartate racemase | L-aspartate [nucleus] -> D-aspartate [extracellular space] | several | 5.1.1.13 | - | -
DASPO1p_c: D-aspartate oxidase | H2O [cytosol] + D-aspartate [extracellular space] + oxygen [extracellular space] -> oxaloacetate [cytosol] + hydrogen peroxide [nucleus] + ammonia [cytosol] + proton [mitochondrion] | several | 1.4.3.1 | (C47A10.5) or (F18E3.7) | -
ALATA_L_c: Alanine aminotransferase | 2-oxoglutarate [cytosol] + L-alanine [cytosol] <-> L-glutamate [extracellular space] + pyruvate [cytosol] | several | 2.6.1.2 | C32F10.8 | -
GLUN_c: Glutaminase | H2O [cytosol] + L-glutamine [mitochondrion] <-> ammonia [cytosol] + proton [mitochondrion] + L-glutamate [extracellular space] | several | 3.5.1.2 | (C09F9.3) or (DH11.1) or (F30F8.2) | -
GLUDy_c: glutamate dehydrogenase (NADP+) | H2O [cytosol] + L-glutamate [extracellular space] + NADP+ [extracellular space] <-> 2-oxoglutarate [cytosol] + ammonia [cytosol] + 2 proton [mitochondrion] + NADPH [cytosol] | several | 1.4.1.4 | ZK829.4 | -